2775506928_genes (wtscott31/megasphaera-mjr8396c-gem): D-glucosaminate degradation
Organism: Megasphaera sp. MJR8396C
3 reactions and 3 genes.

- 2-Dehydro-3-deoxy-D-galactonate 6-phosphate ⇌ Pyruvate + Glyceraldehyde3-phosphate in the cytosol. 2-dehydro-3-deoxy-D-galactonate-6-phosphate D-glyceraldehyde-3-phosphate-lyase (pyruvate-forming) (EC 4.1.2.55, 4.1.2.14), no gene assigned.
- 2-Keto-3-deoxy-6-phosphogluconate ⇌ Pyruvate + Glyceraldehyde3-phosphate in the cytosol. 2-dehydro-3-deoxy-D-gluconate-6-phosphate D-glyceraldehyde-3-phosphate-lyase (EC 4.1.2.55, 4.1.2.14), no gene assigned.
- (2R)-2-hydroxy-4-oxopentanedioate ⇌ Pyruvate + Glyoxalate in the cytosol. D-4-Hydroxy-2-oxoglutarate glyoxylate-lyase (EC 4.1.1.112), encoded by 2776381754 or 2776382270 or 2776382307.

Genes: 2776381754, 2776382270, 2776382307